Pathway: Taurine and hypotaurine metabolism - Campylobacter jejuni subsp. jejuni PT14
KEGG pathway cjp00430
Organism: Campylobacter jejuni subsp. jejuni PT14 (Prokaryotes > Bacteria > Campylobacterota > Campylobacter)
The steps and any description are KEGG's general ones. This genome's genes are matched to them by orthology.
Class: Metabolism > Metabolism of other amino acids

## Phosphate acetyltransferase-acetate kinase pathway, acetyl-CoA => acetate (module M00579, complete in this genome)
1. Acetyl-CoA <=> Acetyl phosphate. Acetyl-CoA + Orthophosphate <=> CoA + Acetyl phosphate (R00230, EC 2.3.1.8). Catalysed by phosphate acetyltransferase: A911_03350.
2. Acetyl phosphate <=> Acetate. ATP + Acetate <=> ADP + Acetyl phosphate (R00315, EC 2.7.2.1). Catalysed by acetate kinase: A911_03355.

## Modules complete in this genome
* Phosphate acetyltransferase-acetate kinase pathway, acetyl-CoA => acetate (M00579)
